# Cardiolipin Biosynthesis CL(14:0/14:0/16:0/i-20:0) (SMP0273260)

Organism: Mus musculus
Category: Metabolite Pathway / Metabolic

## Reactions among these elements
1. Dihydroxyacetone phosphate + NADH => Glycerol 3-phosphate + NAD; catalysed by Glycerol-3-phosphate dehydrogenase [NAD(+)], cytoplasmic (Gpd1)
2. CDP-DG(14:0/14:0) + Glycerol 3-phosphate => PGP(14:0/14:0) + Cytidine monophosphate; catalysed by CDP-diacylglycerol--glycerol-3-phosphate 3-phosphatidyltransferase, mitochondrial
3. Tetradecanoyl-CoA  + Glycerol 3-phosphate => Coenzyme A + LysoPA(14:0/0:0); catalysed by Glycerol-3-phosphate acyltransferase (Gpam), glycerol-3-phosphate acyltransferase
4. LysoPA(14:0/0:0) + Tetradecanoyl-CoA  => Coenzyme A + PA(14:0/14:0); catalysed by 1-Acyl-sn-glycerol-3-phosphate acyltransferase epsilon

## Proteins
Glycerol-3-phosphate dehydrogenase [NAD(+)], cytoplasmic (Gpd1, P13707); Glycerol-3-phosphate dehydrogenase [NAD(+)], cytoplasmic (Gpd1, Q5DTS5); 1-Acyl-sn-glycerol-3-phosphate acyltransferase epsilon (Agpat5, Q9D1E8); 1-acyl-sn-glycerol-3-phosphate acyltransferase epsilon (Agpat5, Q8CGN6); Phosphatidate cytidylyltransferase 2 (Cds2, Q99L43); Phosphatidate cytidylyltransferase 2 (Cds2, Q6NSU1); CDP-diacylglycerol--glycerol-3-phosphate 3-phosphatidyltransferase, mitochondrial (Pgs1, Q8BHF7); CDP-diacylglycerol--glycerol-3-phosphate 3-phosphatidyltransferase, mitochondrial (Pgs1, Q8R4R7); Phosphatidylglycerophosphatase and protein-tyrosine phosphatase 1 (Ptpmt1, Q66GT5); Phosphatidylglycerophosphatase and protein-tyrosine phosphatase 1 (Ptpmt1, Q9D622); Glycerol-3-phosphate acyltransferase; Cardiolipin synthase

## Genes in the diagram
Gpam, Crls1

## Metabolites
CDP-DG(14:0/14:0); Coenzyme A; Cytidine monophosphate; Cytidine triphosphate; Dihydroxyacetone phosphate; Glycerol 3-phosphate; Hydrogen Ion; LysoPA(14:0/0:0); NAD; NADH; PA(14:0/14:0); PG(16:0/16:0); PGP(14:0/14:0); Phosphate; Pyrophosphate; Tetradecanoyl-CoA ; Water

## Description
Cardiolipin (CL) is an important component of the inner mitochondrial membrane where it constitutes about 20% of the total lipid composition. It is essential for the optimal function of numerous enzymes that are involved in mitochondrial energy metabolism (Wikipedia). Cardiolipin biosynthesis occurs mainly in the mitochondria, but there also exists an alternative synthesis route for CDP-diacylglycerol that takes place in the endoplasmic reticulum. This second route may supplement this pathway. All membrane-localized enzymes are coloured dark green in the image. First, dihydroxyacetone phosphate (or glycerone phosphate) from glycolysis is used by the cytosolic enzyme glycerol-3-phosphate dehydrogenase [NAD(+)] to synthesize sn-glycerol 3-phosphate. Second, the mitochondrial outer membrane enzyme glycerol-3-phosphate acyltransferase esterifies an acyl-group to the sn-1 position of sn-glycerol 3-phosphate to form 1-acyl-sn-glycerol 3-phosphate (lysophosphatidic acid or LPA). Third, the enzyme 1-acyl-sn-glycerol-3-phosphate acyltransferase converts LPA into phosphatidic acid (PA or 1,2-diacyl-sn-glycerol 3-phosphate) by esterifying an acyl-group to the sn-2 position of the glycerol backbone. PA is then transferred to the inner mitochondrial membrane to continue cardiolipin synthesis. Fourth, magnesium-dependent phosphatidate cytidylyltransferase catalyzes the conversion of PA into CDP-diacylglycerol. Fifth, CDP-diacylglycerol--glycerol-3-phosphate 3-phosphatidyltransferase synthesizes phosphatidylglycerophosphate (PGP). Sixth, phosphatidylglycerophosphatase and protein-tyrosine phosphatase dephosphorylates PGP to form phosphatidylglycerol (PG). Last, cardiolipin synthase catalyzes the synthesis of cardiolipin by transferring a phosphatidyl group from a second CDP-diacylglycerol to PG. It requires a divalent metal cation cofactor.

## References
PMID 3027100, PMID 3755721, PMID 3015943, PMID 1721057, PMID 16682971, PMID 16141072